Transport, extracellular in Arcanobacterium haemolyticum DSM 20595
Subsystem of KBase model GCF_000092365.1, a genome-scale metabolic model of Arcanobacterium haemolyticum DSM 20595. It holds 3 reactions and 2 genes.
The model file names no subsystems; reactions are grouped by the subsystem or pathway that their identifiers have in BiGG, VMH, KEGG or MetaCyc, so a group may be only a fragment of its pathway.

1. L-lactate reversible transport via proton symport (rxn05602_c0)
   H+ [extracellular space] + L-Lactate [extracellular space] ⇌ H+ [cytosol] + L-Lactate [cytosol]
   Genes: ARCH_RS00105

2. D-mannose transport in via proton symport (rxn05611_c0)
   H+ [extracellular space] + D-Mannose [extracellular space] ⇌ H+ [cytosol] + D-Mannose [cytosol]
   Genes: ARCH_RS08885

3. calcium transport in/out via proton antiporter (rxn05514_c0), EC 2.A.19.-.-
   Ca2+ [extracellular space] + H+ [cytosol] → Ca2+ [cytosol] + H+ [extracellular space]

Genes: ARCH_RS00105, ARCH_RS08885